One subsystem of AGORA2 Staphylococcus aureus subsp aureus 21178, a genome-scale metabolic model of Staphylococcus aureus subsp aureus 21178, version 2.01: 5 reactions and 5 genes.

reaction | equation | compartment | EC | gene rule | PMID
acetolactate decarboxylase | (S)-2-Acetolactate + H+ -> (R)-Acetoin + CO2 | cytosol | 4.1.1.5 | SA21178_RS11535 or SA21178_RS10130 | -
acetoin dehydrogenase complex | (R)-Acetoin + CoA + NAD+ <-> Acetaldehyde + Acetyl-CoA + H+ + NADH | cytosol | 2.3.1.190 | - | -
R R butanediol dehydrogenase | R R 2 3 Butanediol + NAD+ <-> (R)-Acetoin + H+ + NADH | cytosol | 1.1.1.4 | SA21178_RS08230 | -
acyl-CoA dehydrogenase (butanoyl-CoA) | crotonoyl-CoA(4-) + H+ + NADH <-> Butanoyl-CoA + NAD+ | cytosol | 1.3.8.1 | SA21178_RS10525 or SA21178_RS15710 | -
acyl-CoA dehydrogenase (hexanoyl-CoA) | H+ + trans-Hex-2-enoyl-CoA + NADH <-> Hexanoyl-CoA (n-C6:0CoA) + NAD+ | cytosol | 1.3.8.1 | SA21178_RS10525 | -

Subsystem: Butanoate metabolism